Path2Models BMID000000142709: Thiamine metabolism
Organism: Methylophaga sp. (strain JAM7)
9 reactions and 7 genes.
The model assigns no subsystems; reactions are grouped by the KEGG pathway of their KEGG reaction, so a group may be only a fragment of its pathway. Arrows are two-way because the pipeline did not curate directions.

- 2-iminoacetate <-> glycine in the intracellular. glycine oxidase (EC 1.4.3.19), encoded by Q7C_138.
- L-cysteine zwitterion + [Enzyme]-cysteine <-> L-alanine zwitterion + [Enzyme]-S-sulfanylcysteine in the intracellular. L-cysteine:[ThiI] sulfurtransferase (EC 2.8.1.7), encoded by Q7C_274 or Q7C_311.
- 2-Methyl-4-amino-5-hydroxymethylpyrimidine diphosphate + ADP <-> ATP + 4-amino-2-methyl-5-phosphonatomethylpyrimidine(2-) in the intracellular. ATP:4-amino-2-methyl-5-phosphomethylpyrimidine phosphotransferase (EC 2.7.4.7), encoded by Q7C_135.
- H(+) + ADP + 4-amino-2-methyl-5-phosphonatomethylpyrimidine(2-) <-> ATP + 4-amino-5-hydroxymethyl-2-methylpyrimidine in the intracellular. ATP:4-amino-5-hydroxymethyl-2-methylpyrimidine 5-phosphotransferase (EC 2.7.1.49), encoded by Q7C_135.
- 4-amino-5-hydroxymethyl-2-methylpyrimidine <-> 5-amino-1-(5-phosphonato-D-ribosyl)imidazol-3-ium in the intracellular. R03472, encoded by Q7C_139.
- H(+) + 2-Methyl-4-amino-5-hydroxymethylpyrimidine diphosphate + 4-methyl-5-(2-phosphonatooxyethyl)thiazole(2-) <-> diphosphate(3-) + thiamine(1+) monophosphate(2-) in the intracellular. 2-methyl-4-amino-5-hydroxymethylpyrimidine-diphosphate:4-methyl-5-(2-phosphoethyl)-thiazole 2-methyl-4-aminopyridine-5-methenyltransferase (EC 2.5.1.3), encoded by Q7C_135.
- ATP + thiamine(1+) monophosphate(2-) <-> ADP + Thiamine diphosphate in the intracellular. ATP:thiamin-phosphate phosphotransferase (EC 2.7.4.16), encoded by Q7C_900.
- H2O + Thiamine diphosphate <-> H(+) + thiamine(1+) monophosphate(2-) + phosphate in the intracellular. Thiamin diphosphate phosphohydrolase (EC 3.6.1.15), encoded by Q7C_900.
- H(+) + pyruvate + D-glyceraldehyde 3-phosphate <-> CO(2) + 1-deoxy-D-xylulose 5-phosphate(2-) in the intracellular. 1-Deoxy-D-xylulose-5-phosphate pyruvate-lyase (carboxylating) (EC 2.2.1.7), encoded by Q7C_678.

Genes: Q7C_900, Q7C_138, Q7C_274, Q7C_311, Q7C_139, Q7C_135, Q7C_678